One subsystem of iJSPpropionicus (SophiaSantos/DesignOptimizationMicrobialCommunities), a genome-scale metabolic model of an organism or community that the file does not name: 15 reactions and 6 genes.
The model file names no subsystems; reactions are grouped by the subsystem or pathway that their identifiers have in BiGG, VMH, KEGG or MetaCyc, so a group may be only a fragment of its pathway.

- 22 H+ + 15 NADPH + 7 Malonyl-[acyl-carrier protein] + Acetoacetyl-ACP => Cis-octadec-11-enoyl-[acyl-carrier protein] (n-C18:1) + 15 NADP+ + 8 H2O + 7 CO2 + 7 ACP in the cytosol. Fatty acid biosynthesis (n-C18:1), encoded by Ppro_1041.
- 19 H+ + 13 NADPH + 6 Malonyl-[acyl-carrier protein] + Acetoacetyl-ACP => 13 NADP+ + Cis-hexadec-9-enoyl-[acyl-carrier protein] (n-C16:1) + 7 H2O + 6 CO2 + 6 ACP in the cytosol. Fatty acid biosynthesis (n-C16:1), encoded by Ppro_1041.
- 20 H+ + 14 NADPH + 6 Malonyl-[acyl-carrier protein] + Acetoacetyl-ACP => 14 NADP+ + 7 H2O + 6 CO2 + Palmitoyl-ACP (n-C16:0ACP) + 6 ACP in the cytosol. Fatty acid biosynthesis (n-C16:0), encoded by Ppro_1041.
- H+ + Malonyl-[acyl-carrier protein] => CO2 + Acetyl-ACP in the cytosol. Malonyl-ACP decarboxylase (EC 2.3.1, 4.1.1.87), encoded by Ppro_1041.
- (S)-3-Hydroxyhexanoyl-CoA <=> Trans-Hex-2-enoyl-CoA + H2O in the cytosol. 3-hydroxyacyl-CoA dehydratase (3-hydroxyhexanoyl-CoA) (EC 4.2.1.17, 4.2.1.74), encoded by Ppro_0310.
- S 3 Hydroxybutyryl CoA C25H38N7O18P3S <=> Crotonoyl-CoA + H2O in the cytosol. 3-hydroxyacyl-CoA dehydratase (3-hydroxybutanoyl-CoA) (EC 4.2.1.150, 4.2.1.17, 4.2.1.55), encoded by Ppro_0310.
- (S)-3-Hydroxytetradecanoyl-CoA <=> Trans-Tetradec-2-enoyl-CoA + H2O in the cytosol. 3-hydroxyacyl-CoA dehydratase (3-hydroxytetradecanoyl-CoA) (EC 4.2.1.17, 4.2.1.74), encoded by Ppro_0310.
- (S)-3-Hydroxydodecanoyl-CoA <=> trans-dd2coa + H2O in the cytosol. 3-hydroxyacyl-CoA dehydratase (3-hydroxydodecanoyl-CoA) (EC 4.2.1.17, 4.2.1.74), encoded by Ppro_0310.
- (S)-3-Hydroxydecanoyl-CoA <=> H2O + Trans-Dec-2-enoyl-CoA in the cytosol. 3-hydroxyacyl-CoA dehydratase (3-hydroxydecanoyl-CoA) (EC 4.2.1.17, 4.2.1.74), encoded by Ppro_0310.
- (S)-3-Hydroxyoctanoyl-CoA <=> H2O + Trans-Oct-2-enoyl-CoA in the cytosol. 3-hydroxyacyl-CoA dehydratase (3-hydroxyoctanoyl-CoA) (EC 4.2.1.17, 4.2.1.74), encoded by Ppro_0310.
- (S)-3-Hydroxyhexadecanoyl-CoA <=> Trans-Hexadec-2-enoyl-CoA + H2O in the cytosol. 3-hydroxyacyl-CoA dehydratase (3-hydroxyhexadecanoyl-CoA) (EC 4.2.1.17, 4.2.1.74), encoded by Ppro_0310.
- 14 H+ + 10 NADPH + 4 Malonyl-[acyl-carrier protein] + Acetoacetyl-ACP => 10 NADP+ + 5 H2O + 4 CO2 + Dodecanoyl-ACP (n-C12:0ACP) + 4 ACP in the cytosol. Fatty acid biosynthesis (n-C12:0), encoded by Ppro_1041.
- 17 H+ + 12 NADPH + 5 Malonyl-[acyl-carrier protein] + Acetoacetyl-ACP => Myristoyl-ACP (n-C14:0ACP) + 12 NADP+ + 6 H2O + 5 CO2 + 5 ACP in the cytosol. Fatty acid biosynthesis (n-C14:0), encoded by Ppro_1041.
- ATP C10H12N5O13P3 + Bicarbonate + Acetyl-CoA => H+ + Malonyl CoA C24H33N7O19P3S + Phosphate + ADP C10H12N5O10P2 in the cytosol. Acetyl-CoA carboxylase (EC 6.4.1.2), encoded by Ppro_2016 or Ppro_2017 or (Ppro_1247 and Ppro_2059).
- 16 H+ + 11 NADPH + 5 Malonyl-[acyl-carrier protein] + Acetoacetyl-ACP => 11 NADP+ + 6 H2O + 5 CO2 + 5 ACP + Cis-tetradec-7-enoyl-[acyl-carrier protein] (n-C14:1) in the cytosol. Fatty acid biosynthesis (n-C14:1), encoded by Ppro_1041.

Genes: Ppro_1041, Ppro_0310, Ppro_2016, Ppro_2017, Ppro_1247, Ppro_2059

Subsystem: Membrane Lipid Metabolism